# Microbial metabolism in diverse environments - Burkholderia metallica (part 2 of 3)
KEGG pathway bmec01120
Organism: Burkholderia metallica (Prokaryotes > Bacteria > Betaproteobacteria > Burkholderia)
Projected from a reference pathway through KEGG orthologs, so not all of it need apply to this organism.

Further reactions
5-Oxopentanoate <=> Glutarate. 5-Oxopentanoate + NAD+ + H2O <=> Glutarate + NADH + H+ (R02401, EC 1.2.1.20). Catalysed by succinate-semialdehyde dehydrogenase / glutarate-semialdehyde dehydrogenase: gabD (WJ16_16805), WJ16_18520, WJ16_26055, gabD (WJ16_26370), gabD (WJ16_31340).
Glutarate <=> Glutaryl-CoA. Glutarate + Succinyl-CoA <=> Glutaryl-CoA + Succinate (R13035, EC 2.8.3.-). Catalysed by glutaryl-CoA transferase: WJ16_06795.
Glutaryl-CoA <=> Crotonoyl-CoA. Glutaryl-CoA + Electron-transferring flavoprotein <=> Crotonoyl-CoA + Reduced electron-transferring flavoprotein + CO2 (R02488, EC 1.3.8.6). Catalysed by glutaryl-CoA dehydrogenase: WJ16_03710.
L-Lysine <=> D-Lysine (R00460, EC 5.1.1.10). Catalysed by amino-acid racemase: WJ16_11050.
D-Lysine <=> 6-Amino-2-oxohexanoate (R13034). Catalysed by D-lysine oxidase: WJ16_03880, WJ16_29725.
Delta1-Piperideine-2-carboxylate <=> L-Pipecolate. L-Pipecolate + NADP+ <=> Delta1-Piperideine-2-carboxylate + NADPH + H+ (R02203, EC 1.5.1.1, 1.5.1.21). Catalysed by delta1-piperideine-2-carboxylate reductase: WJ16_24790; 1-piperideine-2-carboxylate/1-pyrroline-2-carboxylate reductase [NAD(P)H]: WJ16_25790.
L-2-Aminoadipate 6-semialdehyde <=> L-2-Aminoadipate (R13037). Catalysed by L-aminoadipate-semialdehyde dehydrogenase: WJ16_30845.
(R)-2-Hydroxyglutarate <=> 2-Oxoglutarate (R13036, EC 1.1.-.-). Catalysed by (R)-2-hydroxyglutarate dehydrogenase: WJ16_19750.
p-Tolualdehyde <=> Toluate. p-Tolualdehyde + NADP+ + H2O <=> Toluate + NADPH + H+ (R05289, EC 1.2.1.28). Catalysed by benzaldehyde dehydrogenase (NAD): WJ16_13250.
2-Methylbenzaldehyde <=> o-Toluate. 2-Methylbenzaldehyde + NADP+ + H2O <=> o-Toluate + NADPH + H+ (R05663, EC 1.2.1.28). Catalysed by benzaldehyde dehydrogenase (NAD): WJ16_13250.
3-Methylbenzaldehyde <=> m-Methylbenzoate. 3-Methylbenzaldehyde + NADP+ + H2O <=> m-Methylbenzoate + NADPH + H+ (R05664, EC 1.2.1.28). Catalysed by benzaldehyde dehydrogenase (NAD): WJ16_13250.
cis-2,3-Dihydro-2,3-dihydroxybiphenyl <=> Biphenyl-2,3-diol. cis-2,3-Dihydro-2,3-dihydroxybiphenyl + NAD+ <=> Biphenyl-2,3-diol + NADH + H+ (R05239, EC 1.3.1.56). Catalysed by cis-2,3-dihydrobiphenyl-2,3-diol dehydrogenase: WJ16_19980.
cis-2,3-Dihydro-2,3-dihydroxy-4'-chlorobiphenyl <=> 2,3-Dihydroxy-4'-chlorobiphenyl. cis-2,3-Dihydro-2,3-dihydroxy-4'-chlorobiphenyl + NAD+ <=> 2,3-Dihydroxy-4'-chlorobiphenyl + NADH + H+ (R05241, EC 1.3.1.56). Catalysed by cis-2,3-dihydrobiphenyl-2,3-diol dehydrogenase: WJ16_19980.
Acetate <=> Acetyl-CoA. ATP + Acetate + CoA <=> AMP + Diphosphate + Acetyl-CoA (R00235, EC 6.2.1.1). Catalysed by acetyl-CoA synthetase: WJ16_06275, WJ16_11385, WJ16_16590, WJ16_29435, WJ16_30235.
10-Formyltetrahydrofolate <=> 5,10-Methenyltetrahydrofolate. 5,10-Methenyltetrahydrofolate + H2O <=> 10-Formyltetrahydrofolate + H+ (R01655, EC 3.5.4.9). Catalysed by methylenetetrahydrofolate dehydrogenase (NADP+) / methenyltetrahydrofolate cyclohydrolase: WJ16_11035.
5,10-Methenyltetrahydrofolate <=> 5,10-Methylenetetrahydrofolate. 5,10-Methylenetetrahydrofolate + NADP+ <=> 5,10-Methenyltetrahydrofolate + NADPH (R01220, EC 1.5.1.5). Catalysed by methylenetetrahydrofolate dehydrogenase (NADP+) / methenyltetrahydrofolate cyclohydrolase: WJ16_11035.
5,10-Methylenetetrahydrofolate <=> 5-Methyltetrahydrofolate. 5-Methyltetrahydrofolate + NAD+ <=> 5,10-Methylenetetrahydrofolate + NADH + H+ (R07168, EC 1.5.1.54). Catalysed by methylenetetrahydrofolate reductase (NADH): WJ16_00980.
(2R)-3-Sulfolactate <=> 3-Sulfopyruvate. (2R)-3-Sulfolactate + NAD+ <=> 3-Sulfopyruvate + NADH + H+ (R07136, EC 1.1.1.37). Catalysed by malate dehydrogenase: WJ16_23765.
D-Galactonate <=> 2-Dehydro-3-deoxy-D-galactonate. D-Galactonate <=> 2-Dehydro-3-deoxy-D-galactonate + H2O (R03033, EC 4.2.1.6). Catalysed by galactonate dehydratase: WJ16_13695, WJ16_17745.
L-Ribulose 5-phosphate <=> D-Xylulose 5-phosphate (R05850, EC 5.1.3.4). Catalysed by L-ribulose-5-phosphate 4-epimerase: WJ16_21760.
2-Dehydro-3-deoxy-D-gluconate <=> 2-Dehydro-3-deoxy-6-phospho-D-gluconate. ATP + 2-Dehydro-3-deoxy-D-gluconate <=> ADP + 2-Dehydro-3-deoxy-6-phospho-D-gluconate (R01541, EC 2.7.1.45). Catalysed by 2-dehydro-3-deoxygluconokinase: WJ16_08830, WJ16_09145.
3-Oxopropanoate <=> Acetyl-CoA. 3-Oxopropanoate + CoA + NAD+ <=> Acetyl-CoA + CO2 + NADH + H+ (R00705, EC 1.2.1.18, 1.2.1.27). Catalysed by malonate-semialdehyde dehydrogenase (acetylating) / methylmalonate-semialdehyde dehydrogenase: WJ16_06920, WJ16_24280, WJ16_25610, WJ16_29430.
3-Oxopropanoate <=> Acetyl-CoA. 3-Oxopropanoate + CoA + NADP+ <=> Acetyl-CoA + CO2 + NADPH + H+ (R00706, EC 1.2.1.18). Catalysed by malonate-semialdehyde dehydrogenase (acetylating) / methylmalonate-semialdehyde dehydrogenase: WJ16_06920, WJ16_24280, WJ16_25610, WJ16_29430.
Glycerone <=> Glycerone phosphate. ATP + Glycerone <=> ADP + Glycerone phosphate (R01011, EC 2.7.1.29). Catalysed by triose/dihydroxyacetone kinase / FAD-AMP lyase (cyclizing): WJ16_19785.
(S)-Malate <=> Pyruvate + CO2. (S)-Malate + NADP+ <=> Pyruvate + CO2 + NADPH + H+ (R00216, EC 1.1.1.40). Catalysed by malate dehydrogenase (oxaloacetate-decarboxylating)(NADP+): WJ16_01180, WJ16_02765, WJ16_21610.
Benzaldehyde <=> Benzoate. Benzaldehyde + NAD+ + H2O <=> Benzoate + NADH + H+ (R01419, EC 1.2.1.28). Catalysed by benzaldehyde dehydrogenase (NAD): WJ16_13250.
Nitrite <=> Ammonia. Ammonia + 3 NAD+ + 2 H2O <=> Nitrite + 3 NADH + 3 H+ (R00787, EC 1.7.1.15). Catalysed by nitrite reductase (NADH) large subunit: WJ16_27175; nitrite reductase (NADH) small subunit: WJ16_27170.
Acetaldehyde <=> Acetate. Acetaldehyde + NAD+ + H2O <=> Acetate + NADH + H+ (R00710, EC 1.2.1.3). Catalysed by aldehyde dehydrogenase (NAD+): WJ16_08955, WJ16_12450, WJ16_19400, WJ16_19460, WJ16_21300, WJ16_26300.
Acetaldehyde <=> Acetate. Acetaldehyde + NADP+ + H2O <=> Acetate + NADPH + H+ (R00711, EC 1.2.1.-). Catalysed by aldehyde dehydrogenase: WJ16_00670.
Glycolate <=> Glyoxylate. Glycolate + NADP+ <=> Glyoxylate + NADPH + H+ (R00465, EC 1.1.1.79). Catalysed by glyoxylate/hydroxypyruvate/2-ketogluconate reductase: WJ16_05170, WJ16_08820; glyoxylate/hydroxypyruvate reductase: WJ16_15020, WJ16_26355.
Glycolate <=> Glyoxylate. Glycolate + Oxygen <=> Glyoxylate + Hydrogen peroxide (R00475, EC 1.1.3.15). Catalysed by glycolate dehydrogenase FAD-linked subunit: WJ16_03275; glycolate dehydrogenase FAD-binding subunit: glcE (WJ16_03270); glycolate dehydrogenase iron-sulfur subunit: glcF (WJ16_03265).
Glycolate <=> Glyoxylate. Glycolate + Acceptor <=> Glyoxylate + Reduced acceptor (R00476, EC 1.1.99.14). Catalysed by glycolate dehydrogenase FAD-linked subunit: WJ16_03275; glycolate dehydrogenase FAD-binding subunit: glcE; glycolate dehydrogenase iron-sulfur subunit: glcF.
Glycolate <=> Glyoxylate. Glycolate + NAD+ <=> Glyoxylate + NADH + H+ (R00717, EC 1.1.1.29). Catalysed by glycerate dehydrogenase: WJ16_08510.
Succinate <=> Succinyl-CoA. Succinyl-CoA + Acetate <=> Acetyl-CoA + Succinate (R10343, EC 2.8.3.18). Catalysed by succinyl-CoA:acetate CoA-transferase: WJ16_24735.
Fumarate + Acetoacetate <=> 4-Fumarylacetoacetate. Acetoacetate + Fumarate <=> 4-Fumarylacetoacetate + H2O (R01364, EC 3.7.1.2). Catalysed by fumarylacetoacetase: WJ16_03750; fumarylacetoacetate (FAA) hydrolase: WJ16_14815.
(S)-Malate <=> Glyoxylate. (S)-Malate + CoA <=> Acetyl-CoA + H2O + Glyoxylate (R00472, EC 2.3.3.9). Catalysed by malate synthase: WJ16_10525, WJ16_32445.
Pyruvate <=> Phosphoenolpyruvate. ATP + Pyruvate <=> ADP + Phosphoenolpyruvate (R00200, EC 2.7.1.40). Catalysed by pyruvate kinase: WJ16_13475.
Phosphoenolpyruvate <=> 3-Phosphonopyruvate (R00661, EC 5.4.2.9). Catalysed by phosphoenolpyruvate phosphomutase: WJ16_24710.
3-Phosphonopyruvate <=> Phosphonoacetaldehyde. 3-Phosphonopyruvate <=> Phosphonoacetaldehyde + CO2 (R04053, EC 4.1.1.82). Catalysed by phosphonopyruvate decarboxylase: WJ16_24705.
Phosphonoacetaldehyde <=> Phosphonoacetate. Phosphonoacetaldehyde + NAD+ + H2O <=> Phosphonoacetate + NADH + H+ (R04251, EC 1.2.1.-). Catalysed by phosphonoacetaldehyde dehydrogenase: WJ16_15935, WJ16_31000.
Phosphonoacetate <=> Acetate. Phosphonoacetate + H2O <=> Acetate + Orthophosphate (R00318, EC 3.11.1.2). Catalysed by phosphonoacetate hydrolase: WJ16_15940, WJ16_31005.
Pyruvate <=> Acetyl-CoA. Pyruvate + CoA + NAD+ <=> Acetyl-CoA + CO2 + NADH + H+ (R00209, EC 1.2.1.104). Catalysed by pyruvate dehydrogenase E1 component: aceE (WJ16_11020); dihydrolipoyl dehydrogenase: WJ16_05855, WJ16_07305, WJ16_11010; pyruvate dehydrogenase E2 component (dihydrolipoyllysine-residue acetyltransferase): WJ16_09415, WJ16_11015.
Pyruvate + Succinate semialdehyde <=> 2,4-Dihydroxyhept-2-enedioate. Succinate semialdehyde + Pyruvate <=> 2,4-Dihydroxyhept-2-enedioate (R01647, EC 4.1.2.52). Catalysed by 4-hydroxy-2-oxoheptanedioate aldolase: WJ16_25250.
Succinate semialdehyde <=> Succinate. Succinate semialdehyde + NAD+ + H2O <=> Succinate + NADH + H+ (R00713, EC 1.2.1.16). Catalysed by succinate-semialdehyde dehydrogenase / glutarate-semialdehyde dehydrogenase: gabD, WJ16_18520, WJ16_26055.
Succinate semialdehyde <=> Succinate. Succinate semialdehyde + NADP+ + H2O <=> Succinate + NADPH + H+ (R00714, EC 1.2.1.16, 1.2.1.79). Catalysed by succinate-semialdehyde dehydrogenase / glutarate-semialdehyde dehydrogenase: gabD, WJ16_18520, WJ16_26055.
(S)-3-Hydroxybutanoyl-CoA <=> Acetoacetyl-CoA. (S)-3-Hydroxybutanoyl-CoA + NADP+ <=> Acetoacetyl-CoA + NADPH + H+ (R01976, EC 1.1.1.157). Catalysed by 3-hydroxybutyryl-CoA dehydrogenase: WJ16_17325, WJ16_22270, WJ16_27315.
4-Methylcatechol <=> 3-Methyl-cis,cis-hexadienedioate. 4-Methylcatechol + Oxygen <=> 3-Methyl-cis,cis-hexadienedioate (R05299, EC 1.13.11.1). Catalysed by catechol 1,2-dioxygenase: WJ16_18190, WJ16_23005.
3-Methyl-cis,cis-hexadienedioate <=> 3-Methylmuconolactone (R09229, EC 5.5.1.1). Catalysed by muconate cycloisomerase: WJ16_18185, WJ16_23010.
Oxaloacetate <=> Phosphoenolpyruvate. GTP + Oxaloacetate <=> GDP + Phosphoenolpyruvate + CO2 (R00431, EC 4.1.1.32). Catalysed by phosphoenolpyruvate carboxykinase (GTP): WJ16_26570.
Oxaloacetate <=> Phosphoenolpyruvate. ITP + Oxaloacetate <=> IDP + Phosphoenolpyruvate + CO2 (R00726, EC 4.1.1.32). Catalysed by phosphoenolpyruvate carboxykinase (GTP): WJ16_26570.
L-Glutamate <=> L-Glutamine. 2 L-Glutamate + NADP+ <=> L-Glutamine + 2-Oxoglutarate + NADPH + H+ (R00114, EC 1.4.1.13). Catalysed by glutamate synthase (NADPH) large chain: WJ16_01640; glutamate synthase (NADPH) small chain: gltD.
L-Glutamate <=> 2-Oxoglutarate. L-Glutamate + NAD+ + H2O <=> 2-Oxoglutarate + Ammonia + NADH + H+ (R00243, EC 1.4.1.2, 1.4.1.3). Catalysed by glutamate dehydrogenase (NAD(P)+): WJ16_02955; glutamate dehydrogenase: WJ16_27880.
2-Oxoglutarate <=> Succinyl-CoA. 2-Oxoglutarate + CoA + NAD+ <=> Succinyl-CoA + CO2 + NADH + H+ (R08549, EC 1.2.1.105). Catalysed by 2-oxoglutarate dehydrogenase E1 component: sucA (WJ16_07295); dihydrolipoyl dehydrogenase: WJ16_05855, WJ16_07305, WJ16_11010; 2-oxoglutarate dehydrogenase E2 component (dihydrolipoamide succinyltransferase): WJ16_07300.
4-Aminobutanoate <=> Succinate semialdehyde. 4-Aminobutanoate + 2-Oxoglutarate <=> Succinate semialdehyde + L-Glutamate (R01648, EC 2.6.1.19). Catalysed by 4-aminobutyrate aminotransferase: WJ16_31335.
L-Glutamate <=> L-Glutamyl-tRNA(Glu). tRNA(Glu) + L-Glutamate + ATP <=> L-Glutamyl-tRNA(Glu) + Diphosphate + AMP (R05578, EC 6.1.1.17). Catalysed by glutamyl-tRNA synthetase: WJ16_10580.
L-Glutamyl-tRNA(Glu) <=> (S)-4-Amino-5-oxopentanoate. L-Glutamyl-tRNA(Glu) + NADPH + H+ <=> (S)-4-Amino-5-oxopentanoate + tRNA(Glu) + NADP+ (R04109, EC 1.2.1.70). Catalysed by glutamyl-tRNA reductase: WJ16_02155.
(S)-4-Amino-5-oxopentanoate <=> 5-Aminolevulinate. 5-Aminolevulinate <=> (S)-4-Amino-5-oxopentanoate (R02272, EC 5.4.3.8). Catalysed by glutamate-1-semialdehyde 2,1-aminomutase: WJ16_04425, WJ16_32290.
5-Aminolevulinate <=> Porphobilinogen. 2 5-Aminolevulinate <=> Porphobilinogen + 2 H2O (R00036, EC 4.2.1.24). Catalysed by porphobilinogen synthase: WJ16_01520.
Porphobilinogen <=> Hydroxymethylbilane. 4 Porphobilinogen + H2O <=> Hydroxymethylbilane + 4 Ammonia (R00084, EC 2.5.1.61). Catalysed by hydroxymethylbilane synthase: WJ16_12475.
Hydroxymethylbilane <=> Uroporphyrinogen III. Hydroxymethylbilane <=> Uroporphyrinogen III + H2O (R03165, EC 4.2.1.75). Catalysed by uroporphyrinogen III methyltransferase / synthase: WJ16_12470.
Uroporphyrinogen III <=> Precorrin 2. 2 S-Adenosyl-L-methionine + Uroporphyrinogen III <=> 2 S-Adenosyl-L-homocysteine + Precorrin 2 (R03194, EC 2.1.1.107). Catalysed by uroporphyrin-III C-methyltransferase: WJ16_08290, WJ16_12700, WJ16_27185; uroporphyrinogen III methyltransferase / synthase: WJ16_12470.
Isocitrate <=> Glyoxylate. Isocitrate <=> Succinate + Glyoxylate (R00479, EC 4.1.3.1). Catalysed by isocitrate/methylisocitrate lyase: WJ16_10505, WJ16_29820.
3-Phospho-D-glycerate <=> 3-Phosphonooxypyruvate. 3-Phospho-D-glycerate + NAD+ <=> 3-Phosphonooxypyruvate + NADH + H+ (R01513, EC 1.1.1.95). Catalysed by D-3-phosphoglycerate dehydrogenase / 2-oxoglutarate reductase: WJ16_15885, WJ16_18615, WJ16_27330.
D-Glyceraldehyde 3-phosphate <=> 3-Phospho-D-glycerate. D-Glyceraldehyde 3-phosphate + NADP+ + H2O <=> 3-Phospho-D-glycerate + NADPH + H+ (R01058, EC 1.2.1.9). Catalysed by glyceraldehyde-3-phosphate dehydrogenase (NADP+): WJ16_21535.
Glycerone phosphate <=> Methylglyoxal. Glycerone phosphate <=> Methylglyoxal + Orthophosphate (R01016, EC 4.2.3.3). Catalysed by methylglyoxal synthase: WJ16_11910.
D-Ribose 5-phosphate <=> 5-Phospho-alpha-D-ribose 1-diphosphate. ATP + D-Ribose 5-phosphate <=> AMP + 5-Phospho-alpha-D-ribose 1-diphosphate (R01049, EC 2.7.6.1). Catalysed by ribose-phosphate pyrophosphokinase: WJ16_14280.
N6-Hydroxy-L-lysine <=> N6-Acetyl-N6-hydroxy-L-lysine. Acetyl-CoA + N6-Hydroxy-L-lysine <=> CoA + N6-Acetyl-N6-hydroxy-L-lysine (R03168, EC 2.3.1.102). Catalysed by acetyl CoA:N6-hydroxylysine acetyl transferase: WJ16_08230, WJ16_08250.
D-Lysine <=> 6-Amino-2-oxohexanoate. D-Lysine + 2-Oxo acid <=> 6-Amino-2-oxohexanoate + D-Amino acid (R02851, EC 2.6.1.21). Catalysed by D-alanine transaminase: WJ16_14715.
Delta1-Piperideine-2-carboxylate <=> L-Pipecolate. L-Pipecolate + NAD+ <=> Delta1-Piperideine-2-carboxylate + NADH + H+ (R02201, EC 1.5.1.1). Catalysed by 1-piperideine-2-carboxylate/1-pyrroline-2-carboxylate reductase [NAD(P)H]: WJ16_25790.
L-Serine <=> O-Acetyl-L-serine. L-Serine + Acetyl-CoA <=> O-Acetyl-L-serine + CoA (R00586, EC 2.3.1.30). Catalysed by serine O-acetyltransferase: WJ16_10735, WJ16_20140, WJ16_21705.
L-Serine <=> 5,10-Methylenetetrahydromethanopterin. L-Serine + 5,6,7,8-Tetrahydromethanopterin <=> 5,10-Methylenetetrahydromethanopterin + Glycine + H2O (R09099, EC 2.1.2.1). Catalysed by glycine hydroxymethyltransferase: glyA, WJ16_17640.
2-Phospho-D-glycerate <=> 3-Phospho-D-glycerate (R01518, EC 5.4.2.11). Catalysed by 2,3-bisphosphoglycerate-dependent phosphoglycerate mutase: gpmA (WJ16_14550); 2,3-bisphosphoglycerate-dependent phosphoglycerate mutase: WJ16_03040.
alpha-D-Glucose 6-phosphate <=> beta-D-Fructose 6-phosphate (R02740, EC 5.3.1.9). Catalysed by glucose-6-phosphate isomerase: WJ16_09815.
Toluate <=> cis-1,2-Dihydroxy-4-methylcyclohexa-3,5-diene-1-carboxylate. Toluate + Oxygen + NADPH + H+ <=> cis-1,2-Dihydroxy-4-methylcyclohexa-3,5-diene-1-carboxylate + NADP+ (R05291, EC 1.14.12.-). Catalysed by benzoate/toluate 1,2-dioxygenase subunit alpha: WJ16_18195; benzoate/toluate 1,2-dioxygenase subunit beta: WJ16_18200; benzoate/toluate 1,2-dioxygenase reductase component: WJ16_18205.
cis-1,2-Dihydroxy-4-methylcyclohexa-3,5-diene-1-carboxylate <=> 4-Methylcatechol. cis-1,2-Dihydroxy-4-methylcyclohexa-3,5-diene-1-carboxylate + NADP+ <=> 4-Methylcatechol + CO2 + NADPH + H+ (R05293, EC 1.3.1.67). Catalysed by dihydroxycyclohexadiene carboxylate dehydrogenase: benD.
Homogentisate <=> 4-Maleylacetoacetate. Homogentisate + Oxygen <=> 4-Maleylacetoacetate (R02519, EC 1.13.11.5). Catalysed by homogentisate 1,2-dioxygenase: WJ16_03745.
4-Maleylacetoacetate <=> 4-Fumarylacetoacetate (R03181, EC 5.2.1.2). Catalysed by maleylacetoacetate isomerase: WJ16_14320, WJ16_24845.
Benzene-1,2,4-triol <=> 2-Maleylacetate. Benzene-1,2,4-triol + Oxygen <=> 2-Maleylacetate (R03891, EC 1.13.11.37). Catalysed by hydroxyquinol 1,2-dioxygenase: WJ16_21310.
Benzene-1,2,4-triol <=> 3-Hydroxy-cis,cis-muconate. Benzene-1,2,4-triol + Oxygen <=> 3-Hydroxy-cis,cis-muconate (R04061, EC 1.13.11.37). Catalysed by hydroxyquinol 1,2-dioxygenase: WJ16_21310.
2,5-Dihydroxybenzoate <=> Maleylpyruvate. 2,5-Dihydroxybenzoate + Oxygen <=> Maleylpyruvate (R02656, EC 1.13.11.4). Catalysed by gentisate 1,2-dioxygenase: WJ16_24835.
3-Fumarylpyruvate <=> Fumarate + Pyruvate. 3-Fumarylpyruvate + H2O <=> Fumarate + Pyruvate (R01085, EC 3.7.1.20). Catalysed by fumarylpyruvate hydrolase: WJ16_24840, WJ16_27220.
4-Hydroxybenzoate <=> Phenol. 4-Hydroxybenzoate <=> Phenol + CO2 (R01238, EC 4.1.1.61). Catalysed by flavin prenyltransferase: WJ16_02135, WJ16_29680.
3,4-Dihydroxybenzoate <=> 3-Carboxy-cis,cis-muconate. 3,4-Dihydroxybenzoate + Oxygen <=> 3-Carboxy-cis,cis-muconate (R01631, EC 1.13.11.3). Catalysed by protocatechuate 3,4-dioxygenase, alpha subunit: WJ16_24955; protocatechuate 3,4-dioxygenase, beta subunit: WJ16_24960.
Formate <=> CO2. Formate + NAD+ <=> H+ + CO2 + NADH (R00519, EC 1.17.1.9). Catalysed by formate dehydrogenase: WJ16_18060; formate dehydrogenase major subunit: WJ16_04800, WJ16_24015, WJ16_24020; formate dehydrogenase iron-sulfur subunit: WJ16_04805, WJ16_24025; formate dehydrogenase subunit delta: WJ16_04795; formate dehydrogenase subunit gamma: WJ16_04810, WJ16_24030.
4-Hydroxybenzoate <=> 3,4-Dihydroxybenzoate. 4-Hydroxybenzoate + Oxygen + NADPH + H+ <=> 3,4-Dihydroxybenzoate + NADP+ + H2O (R01298, EC 1.14.13.2). Catalysed by p-hydroxybenzoate 3-monooxygenase: WJ16_20160.
3-Hydroxybenzoate <=> 2,5-Dihydroxybenzoate. 3-Hydroxybenzoate + Oxygen + NADH + H+ <=> 2,5-Dihydroxybenzoate + NAD+ + H2O (R02589, EC 1.14.13.24). Catalysed by 3-hydroxybenzoate 6-monooxygenase: WJ16_24850.
Benzoate <=> (1R,6S)-1,6-Dihydroxycyclohexa-2,4-diene-1-carboxylate. Benzoate + NADPH + H+ + Oxygen <=> (1R,6S)-1,6-Dihydroxycyclohexa-2,4-diene-1-carboxylate + NADP+ (R05622, EC 1.14.12.10). Catalysed by benzoate/toluate 1,2-dioxygenase subunit alpha: WJ16_18195; benzoate/toluate 1,2-dioxygenase subunit beta: WJ16_18200; benzoate/toluate 1,2-dioxygenase reductase component: WJ16_18205.
Methylamine <=> Formaldehyde. Methylamine + H2O + 2 Amicyanin <=> Formaldehyde + Ammonia + 2 Reduced amicyanin + 2 H+ (R00606, EC 1.4.9.1). Catalysed by methylamine dehydrogenase light chain: WJ16_29835; methylamine dehydrogenase heavy chain: WJ16_29850.
Formaldehyde <=> Formate. Formaldehyde + NAD+ + H2O <=> Formate + NADH + H+ (R00604, EC 1.2.1.46). Catalysed by glutathione-independent formaldehyde dehydrogenase: WJ16_30000.
S-(Hydroxymethyl)glutathione <=> S-Formylglutathione. S-(Hydroxymethyl)glutathione + NAD+ <=> S-Formylglutathione + NADH + H+ (R06983, EC 1.1.1.284). Catalysed by S-(hydroxymethyl)glutathione dehydrogenase / alcohol dehydrogenase: WJ16_13360.
S-Formylglutathione <=> Formate. S-Formylglutathione + H2O <=> Formate + Glutathione (R00527, EC 3.1.2.12). Catalysed by S-formylglutathione hydrolase: WJ16_13355.
3-Hydroxybenzaldehyde <=> 3-Hydroxybenzoate. 3-Hydroxybenzaldehyde + NAD+ + H2O <=> 3-Hydroxybenzoate + NADH + H+ (R07667, EC 1.2.1.28). Catalysed by benzaldehyde dehydrogenase (NAD): WJ16_13250.
4-Hydroxybenzaldehyde <=> 4-Hydroxybenzoate. 4-Hydroxybenzaldehyde + NAD+ + H2O <=> 4-Hydroxybenzoate + NADH + H+ (R01293, EC 1.2.1.28). Catalysed by benzaldehyde dehydrogenase (NAD): WJ16_13250.
D-Gluconic acid <=> 6-Phospho-D-gluconate. ATP + D-Gluconic acid <=> ADP + 6-Phospho-D-gluconate (R01737, EC 2.7.1.12). Catalysed by gluconokinase: WJ16_02930.
D-Gluconic acid <=> 2-Keto-D-gluconic acid. D-Gluconic acid + NADP+ <=> 2-Keto-D-gluconic acid + NADPH + H+ (R01739, EC 1.1.1.215). Catalysed by glyoxylate/hydroxypyruvate/2-ketogluconate reductase: WJ16_05170, WJ16_08820.
D-Gluconic acid <=> 2-Keto-D-gluconic acid. D-Gluconic acid + FAD <=> 2-Keto-D-gluconic acid + FADH2 (R01741, EC 1.1.99.3). Catalysed by gluconate 2-dehydrogenase alpha chain: WJ16_25185; gluconate 2-dehydrogenase gamma chain: WJ16_25180; gluconate 2-dehydrogenase (acceptor) , cytochrome c subunit: WJ16_25190, WJ16_26050.
L-Aspartate 4-semialdehyde <=> (2S,4S)-4-Hydroxy-2,3,4,5-tetrahydrodipicolinate. L-Aspartate 4-semialdehyde + Pyruvate <=> (2S,4S)-4-Hydroxy-2,3,4,5-tetrahydrodipicolinate + H2O (R10147, EC 4.3.3.7). Catalysed by 4-hydroxy-tetrahydrodipicolinate synthase: WJ16_10805, WJ16_14975, WJ16_19560, WJ16_32230.
2-Oxohept-3-enedioate <=> 2,4-Dihydroxyhept-2-enedioate. 2-Oxohept-3-enedioate + H2O <=> 2,4-Dihydroxyhept-2-enedioate (R04132, EC 4.2.1.-). Catalysed by 2-oxo-hept-3-ene-1,7-dioate hydratase: WJ16_25245.
Pimeloyl-CoA <=> 6-Carboxyhex-2-enoyl-CoA. Pimeloyl-CoA + NAD+ <=> 6-Carboxyhex-2-enoyl-CoA + NADH + H+ (R05311, EC 1.3.1.62). Catalysed by pimeloyl-CoA dehydrogenase large subunit: WJ16_11610; pimeloyl-CoA dehydrogenase small subunit: WJ16_11605, WJ16_14650.
3-Hydroxypimeloyl-CoA <=> 3-Oxopimeloyl-CoA. 3-Hydroxypimeloyl-CoA + NAD+ <=> 3-Oxopimeloyl-CoA + NADH + H+ (R05305, EC 1.1.1.35). Catalysed by 3-hydroxyacyl-CoA dehydrogenase: WJ16_09760, WJ16_13955, WJ16_14660, WJ16_20020.
3-Oxopimeloyl-CoA <=> Glutaryl-CoA. 3-Oxopimeloyl-CoA + CoA <=> Glutaryl-CoA + Acetyl-CoA (R05586, EC 2.3.1.16). Catalysed by acetyl-CoA acyltransferase: WJ16_09750, WJ16_20025, WJ16_26840, WJ16_26870, WJ16_13950.
Xanthine <=> Urate. Xanthine + NAD+ + H2O <=> Urate + NADH + H+ (R02103, EC 1.17.1.4). Catalysed by xanthine dehydrogenase small subunit: WJ16_03800; xanthine dehydrogenase large subunit: WJ16_03805.
5-Hydroxyisourate <=> 5-Hydroxy-2-oxo-4-ureido-2,5-dihydro-1H-imidazole-5-carboxylate. 5-Hydroxyisourate + H2O <=> 5-Hydroxy-2-oxo-4-ureido-2,5-dihydro-1H-imidazole-5-carboxylate (R06601, EC 3.5.2.17). Catalysed by 5-hydroxyisourate hydrolase: WJ16_10035.
(S)-Allantoin <=> Allantoate. (S)-Allantoin + H2O <=> Allantoate (R02425, EC 3.5.2.5). Catalysed by allantoinase: WJ16_10070.
Allantoate <=> (S)-Ureidoglycolate + Urea. Allantoate + H2O <=> (S)-Ureidoglycolate + Urea (R02422, EC 3.5.3.4). Catalysed by allantoicase: WJ16_02850, WJ16_10060.
Urea <=> HCO3- + Ammonia. Urea + 2 H2O <=> HCO3- + 2 Ammonia (R13420, EC 3.5.1.5). Catalysed by urease subunit alpha: ureC (WJ16_04150); urease subunit beta: ureB (WJ16_04155); urease subunit gamma: ureA (WJ16_04160).
Ammonia <=> L-Glutamine. ATP + L-Glutamate + Ammonia <=> ADP + Orthophosphate + L-Glutamine (R00253, EC 6.3.1.2). Catalysed by glutamine synthetase: glnA (WJ16_11080), WJ16_11155, WJ16_15180, WJ16_29085.
(S)-Ureidoglycine <=> (S)-Ureidoglycolate. (S)-Ureidoglycine + H2O <=> (S)-Ureidoglycolate + Ammonia (R05554, EC 3.5.3.26). Catalysed by (S)-ureidoglycine aminohydrolase: WJ16_31565.
(S)-Allantoin <=> (R)(-)-Allantoin (R03925, EC 5.1.99.3). Catalysed by allantoin racemase: WJ16_10075, WJ16_24195.
Urate <=> 5-Hydroxyisourate. Urate + NADH + H+ + Oxygen <=> 5-Hydroxyisourate + NAD+ + H2O (R09514, EC 1.14.13.113). Catalysed by FAD-dependent urate hydroxylase: WJ16_22065.
Acrylic acid <=> Propenoyl-CoA. Acetyl-CoA + Acrylic acid <=> Acetate + Propenoyl-CoA (R05509, EC 2.8.3.12). Catalysed by glutaconate CoA-transferase, subunit B: WJ16_26900.
Acrylic acid <=> Acrylamide. Acrylic acid + Ammonia <=> Acrylamide + H2O (R05551, EC 3.5.1.4). Catalysed by amidase: WJ16_00985, WJ16_13660, WJ16_18450, WJ16_21695, WJ16_22195, WJ16_27910.
Acrylamide <=> Acrylonitrile. Acrylamide <=> Acrylonitrile + H2O (R05379, EC 4.2.1.84). Catalysed by nitrile hydratase subunit alpha: WJ16_18465; nitrile hydratase subunit beta: WJ16_18470.
O-Succinyl-L-homoserine + Hydrogen sulfide <=> L-Homocysteine + Succinate (R01288, EC 2.5.1.-). Catalysed by O-succinylhomoserine sulfhydrylase: WJ16_23940.
Hydrogen sulfide <=> Polysulfide. n Hydrogen sulfide + n Quinone <=> Polysulfide + n Hydroquinone (R10152, EC 1.8.5.4). Catalysed by sulfide:quinone oxidoreductase: WJ16_08910.
3-Oxoadipate <=> 2-Maleylacetate. 3-Oxoadipate + NAD+ <=> 2-Maleylacetate + NADH + H+ (R02988, EC 1.3.1.32). Catalysed by maleylacetate reductase: WJ16_21305.
3-Oxoadipate <=> 2-Maleylacetate. 3-Oxoadipate + NADP+ <=> 2-Maleylacetate + NADPH + H+ (R02989, EC 1.3.1.32). Catalysed by maleylacetate reductase: WJ16_21305.
3-Oxoadipate <=> 3-Oxoadipyl-CoA. Succinyl-CoA + 3-Oxoadipate <=> Succinate + 3-Oxoadipyl-CoA (R02990, EC 2.8.3.6). Catalysed by 3-oxoadipate CoA-transferase, alpha subunit: WJ16_20165; 3-oxoadipate CoA-transferase, beta subunit: WJ16_20170.
Methanethiol <=> Hydrogen sulfide. Methanethiol + Oxygen + H2O <=> Hydrogen sulfide + Formaldehyde + Hydrogen peroxide (R01851, EC 1.8.3.4). Catalysed by methanethiol oxidase: WJ16_13205.
Thiosulfate <=> Sulfite. Thiosulfate + Cyanide ion <=> Sulfite + Thiocyanate (R01931, EC 2.8.1.1). Catalysed by thiosulfate/3-mercaptopyruvate sulfurtransferase: WJ16_23495.
Parapyruvate <=> Pyruvate. Parapyruvate <=> 2 Pyruvate (R00008, EC 4.1.3.17). Catalysed by 4-hydroxy-4-methyl-2-oxoglutarate aldolase: WJ16_18640.
D-Glucose 1-phosphate <=> UDP-glucose. UTP + D-Glucose 1-phosphate <=> Diphosphate + UDP-glucose (R00289, EC 2.7.7.9). Catalysed by UTP--glucose-1-phosphate uridylyltransferase: WJ16_06960, WJ16_23980.
UDP-glucose <=> UDP-glucuronate. UDP-glucose + H2O + 2 NAD+ <=> UDP-glucuronate + 2 NADH + 2 H+ (R00286, EC 1.1.1.22). Catalysed by UDPglucose 6-dehydrogenase: WJ16_04900, WJ16_23245, WJ16_28790.
4-Carboxy-4-hydroxy-2-oxoadipate <=> Pyruvate + Oxaloacetate. 4-Carboxy-4-hydroxy-2-oxoadipate <=> Oxaloacetate + Pyruvate (R00350, EC 4.1.3.17). Catalysed by 4-hydroxy-4-methyl-2-oxoglutarate aldolase: WJ16_18640.
O-Phospho-L-serine <=> L-Serine. O-Phospho-L-serine + H2O <=> L-Serine + Orthophosphate (R00582, EC 3.1.3.3). Catalysed by phosphoserine phosphatase: WJ16_09125.
(R)-Lactate <=> Pyruvate. (R)-Lactate + NAD+ <=> Pyruvate + NADH + H+ (R00704, EC 1.1.1.28). Catalysed by D-lactate dehydrogenase: WJ16_03770.
Ethanol <=> Acetaldehyde. Ethanol + NADP+ <=> Acetaldehyde + NADPH + H+ (R00746, EC 1.1.1.2). Catalysed by alcohol dehydrogenase (NADP+): WJ16_15740.
Ethanol <=> Acetaldehyde. Ethanol + NAD+ <=> Acetaldehyde + NADH + H+ (R00754, EC 1.1.1.1). Catalysed by S-(hydroxymethyl)glutathione dehydrogenase / alcohol dehydrogenase: WJ16_13360; alcohol dehydrogenase, propanol-preferring: WJ16_26240, WJ16_26510.
D-Fructose 1-phosphate <=> Glycerone phosphate. D-Fructose 1-phosphate <=> Glycerone phosphate + D-Glyceraldehyde (R02568, EC 4.1.2.13). Catalysed by fructose-bisphosphate aldolase, class II: WJ16_13470.
alpha-D-Glucose <=> beta-D-Glucose (R01602, EC 5.1.3.3). Catalysed by aldose 1-epimerase: WJ16_02735, WJ16_16695, WJ16_22725.
D-Glucono-1,5-lactone <=> D-Gluconic acid. D-Glucono-1,5-lactone + H2O <=> D-Gluconic acid (R01519, EC 3.1.1.17). Catalysed by gluconolactonase: WJ16_18610.
beta-D-Glucose <=> beta-D-Glucose 6-phosphate. ATP + beta-D-Glucose <=> ADP + beta-D-Glucose 6-phosphate (R01600, EC 2.7.1.2). Catalysed by glucokinase: WJ16_04440.
alpha-D-Glucose <=> alpha-D-Glucose 6-phosphate. ATP + alpha-D-Glucose <=> ADP + alpha-D-Glucose 6-phosphate (R01786, EC 2.7.1.2). Catalysed by glucokinase: WJ16_04440.
D-Glucose 1-phosphate <=> alpha-D-Glucose 6-phosphate (R00959, EC 5.4.2.2). Catalysed by phosphomannomutase / phosphoglucomutase: WJ16_04115.
Butanal <=> Butanoyl-CoA. Butanal + CoA + NAD+ <=> Butanoyl-CoA + NADH + H+ (R01172, EC 1.2.1.10, 1.2.1.87). Catalysed by acetaldehyde dehydrogenase: WJ16_20005; acetaldehyde/propanal dehydrogenase: WJ16_26795.
Butanoyl-CoA <=> Crotonoyl-CoA. Butanoyl-CoA + NAD+ <=> Crotonoyl-CoA + NADH + H+ (R01171, EC 1.3.1.44). Catalysed by enoyl-[acyl-carrier protein] reductase / trans-2-enoyl-CoA reductase (NAD+): WJ16_31620.
myo-Inositol <=> 2,4,6/3,5-Pentahydroxycyclohexanone. myo-Inositol + NAD+ <=> 2,4,6/3,5-Pentahydroxycyclohexanone + NADH + H+ (R01183, EC 1.1.1.18). Catalysed by myo-inositol 2-dehydrogenase / D-chiro-inositol 1-dehydrogenase: WJ16_06900, WJ16_13795.
2,4,6/3,5-Pentahydroxycyclohexanone <=> 3D-3,5/4-Trihydroxycyclohexane-1,2-dione. 2,4,6/3,5-Pentahydroxycyclohexanone <=> 3D-3,5/4-Trihydroxycyclohexane-1,2-dione + H2O (R02782, EC 4.2.1.44). Catalysed by inosose dehydratase: WJ16_06865.
3D-3,5/4-Trihydroxycyclohexane-1,2-dione <=> 5-Deoxy-D-glucuronate. 3D-3,5/4-Trihydroxycyclohexane-1,2-dione + H2O <=> 5-Deoxy-D-glucuronate (R08603, EC 3.7.1.22). Catalysed by 3D-(3,5/4)-trihydroxycyclohexane-1,2-dione acylhydrolase (decyclizing): WJ16_06870.
5-Deoxy-D-glucuronate <=> 2-Deoxy-5-keto-D-gluconic acid (R08503, EC 5.3.1.30). Catalysed by 5-deoxy-glucuronate isomerase: WJ16_06860.
2-Deoxy-5-keto-D-gluconic acid <=> 2-Deoxy-5-keto-D-gluconic acid 6-phosphate. 2-Deoxy-5-keto-D-gluconic acid + ATP <=> 2-Deoxy-5-keto-D-gluconic acid 6-phosphate + ADP (R05661, EC 2.7.1.92). Catalysed by 5-dehydro-2-deoxygluconokinase: WJ16_06875.
Benzoyl phosphate <=> Benzoate. Benzoyl phosphate + H2O <=> Benzoate + Orthophosphate (R01421, EC 3.6.1.7). Catalysed by acylphosphatase: WJ16_32025.
Pyridoxamine <=> Pyridoxal. Pyridoxamine + H2O + Oxygen <=> Pyridoxal + Ammonia + Hydrogen peroxide (R01710, EC 1.4.3.5). Catalysed by pyridoxamine 5'-phosphate oxidase: WJ16_08680, WJ16_13185, WJ16_21655.
Pyridoxine <=> Pyridoxal. Pyridoxine + Oxygen <=> Pyridoxal + Hydrogen peroxide (R01711, EC 1.4.3.5). Catalysed by pyridoxamine 5'-phosphate oxidase: WJ16_08680, WJ16_13185, WJ16_21655.
L-Homoserine <=> O-Phospho-L-homoserine. ATP + L-Homoserine <=> ADP + O-Phospho-L-homoserine (R01771, EC 2.7.1.39). Catalysed by homoserine kinase type II: WJ16_23455.
O-Phospho-L-homoserine <=> L-Threonine. O-Phospho-L-homoserine + H2O <=> L-Threonine + Orthophosphate (R01466, EC 4.2.3.1). Catalysed by threonine synthase: WJ16_09495.
L-Threonine <=> Glycine. L-Threonine <=> Glycine + Acetaldehyde (R00751, EC 4.1.2.48). Catalysed by threonine aldolase: WJ16_31710.
L-Homoserine <=> L-Aspartate 4-semialdehyde. L-Homoserine + NAD+ <=> L-Aspartate 4-semialdehyde + NADH + H+ (R01773, EC 1.1.1.3). Catalysed by homoserine dehydrogenase: WJ16_09500.
L-Homoserine <=> L-Aspartate 4-semialdehyde. L-Homoserine + NADP+ <=> L-Aspartate 4-semialdehyde + NADPH + H+ (R01775, EC 1.1.1.3). Catalysed by homoserine dehydrogenase: WJ16_09500.
L-Homoserine <=> O-Succinyl-L-homoserine. Succinyl-CoA + L-Homoserine <=> CoA + O-Succinyl-L-homoserine (R01777, EC 2.3.1.46). Catalysed by homoserine O-acetyltransferase/O-succinyltransferase: metX (WJ16_15715).
